Vancomycin resistance - Xanthomonas citri subsp. citri UI6
KEGG pathway xcj01502
Organism: Xanthomonas citri subsp. citri UI6 (Prokaryotes > Bacteria > other Gammaproteobacteria > Xanthomonas)
Genes are placed on KEGG's reference pathway by orthology. The organism may not use every step.
Class: Human Diseases > Drug resistance: antimicrobial

[Genes]
  J158_04014: D-Ala-D-Ala dipeptidase vanX, Metallo peptidase, MEROPS family M15D [K08641; EC 3.4.13.22]
  J158_00903: D-alanine--D-alanine ligase [K01921; EC 6.3.2.4]
  J158_03848: alanine racemase [K01775; EC 5.1.1.1]
  J158_00898: UDP-N-acetylmuramoyl-tripeptide--D-alanyl-D-alanine ligase [K01929; EC 6.3.2.10]
  J158_00899: Phospho-N-acetylmuramoyl-pentapeptide-transferase [K01000; EC 2.7.8.13]
  J158_00901: UDP-N-acetylglucosamine-N-acetylmuramylpentapeptide N-acetylglucosamine transferase [K02563; EC 2.4.1.227]
  J158_01371: D-Ala-D-Ala carboxypeptidase, Metallo peptidase, MEROPS family M15B [K07260; EC 3.4.17.14]
